BiGGr 562_20517: genome-scale metabolic model of Escherichia coli (genome 562.20517)
A strain model in the BiGGr repository.

The model has 2711 reactions, 1877 metabolites and 1456 genes. Metabolites by compartment: cytosol 1071, periplasm 465, extracellular space 341.

Subsystems (reactions, genes):
- Transport, Inner Membrane: 365, 284
- Extracellular exchange: 331, 0
- Transport, Outer Membrane Porin: 275, 7
- Glycerophospholipid Metabolism: 246, 24
- Alternate Carbon Metabolism: 233, 215
- Cofactor and Prosthetic Group Biosynthesis: 220, 184
- Nucleotide Salvage Pathway: 150, 99
- Cell Envelope Biosynthesis: 138, 54
- Inorganic Ion Transport and Metabolism: 118, 84
- Lipopolysaccharide Biosynthesis / Recycling: 72, 45
- Transport, Outer Membrane: 58, 26
- Oxidative Phosphorylation: 52, 103
- Membrane Lipid Metabolism: 43, 16
- Arginine and Proline Metabolism: 39, 40
- Murein Recycling: 38, 40
- Purine and Pyrimidine Biosynthesis: 29, 25
- Unassigned: 26, 36
- Tyrosine, Tryptophan, and Phenylalanine Metabolism: 24, 24
- Glycolysis/Gluconeogenesis: 23, 36
- Threonine and Lysine Metabolism: 20, 26
- Glycine and Serine Metabolism: 19, 21
- Methionine Metabolism: 19, 20
- Nitrogen Metabolism: 17, 19
- Valine, Leucine, and Isoleucine Metabolism: 16, 16
- Murein Biosynthesis: 15, 19
- Citric Acid Cycle: 14, 22
- Cysteine Metabolism: 14, 27
- Pentose Phosphate Pathway: 12, 13
- Pyruvate Metabolism: 10, 37
- Histidine Metabolism: 10, 9
- Alanine and Aspartate Metabolism: 9, 13
- Methylglyoxal Metabolism: 9, 10
- Folate Metabolism: 9, 10
- Anaplerotic Reactions: 8, 10
- Metabolite Repair: 8, 2
- Glutamate Metabolism: 6, 9
- Intracellular demand: 6, 0
- Glyoxylate Metabolism: 5, 4
- Biomass and maintenance functions: 4, 2
- tRNA Charging: 1, 1

Biomass reaction Biomass reaction: 0.000223 (6R)-10-formyltetrahydrofolate(2-) [cytosol] + 2.6e-05 di-mu-sulfido-diiron(2+) [cytosol] + 0.000223 3-(all-trans-octaprenyl)benzene-1,2-diol [cytosol] + 0.00026 tetra-mu3-sulfido-tetrairon(2+) [cytosol] + 0.000223 Flavin adenine dinucleotide oxidized [cytosol] + 0.013894 Two disacharide linked murein units, pentapeptide crosslinked tetrapeptide (A2pm->D-ala) (middle of chain) [periplasm] + 0.075214 Phosphatidylethanolamine (dihexadec-9enoyl, n-C16:1) [periplasm] + 0.513689 L-alanine [cytosol] + 0.000223 (S)-S-adenosyl-L-methionine [cytosol] + 0.295792 L-argininium(1+) [cytosol] + 0.241055 L-asparagine [cytosol] + 0.241055 L-aspartate(1-) [cytosol] + 75.5522 ATP(4-) [cytosol] + 2e-06 biotinate [cytosol] + 0.005205 calcium(2+) [cytosol] + 0.005205 chloride [cytosol] + 0.000576 coenzyme A(4-) [cytosol] + 2.5e-05 cobalt(2+) [cytosol] + 0.133508 CTP(4-) [cytosol] + 0.000709 copper(2+) [cytosol] + 0.09158 L-cysteine zwitterion [cytosol] + 0.026166 dATP(4-) [cytosol] + 0.027017 dCTP(4-) [cytosol] + 0.027017 dGTP(4-) [cytosol] + 0.026166 dTTP(4-) [cytosol] + 0.006715 iron(2+) [cytosol] + 0.007808 iron(3+) [cytosol] + 0.26316 L-glutamine [cytosol] + 0.26316 L-glutamate(1-) [cytosol] + 0.612638 glycine [cytosol] + 0.215096 GTP(4-) [cytosol] + 70.0288 water [cytosol] + 0.094738 L-histidine zwitterion [cytosol] + 0.290529 L-isoleucine zwitterion [cytosol] + 0.195193 potassium(1+) [cytosol] + 0.019456 (KDO)2-lipid IVA(6-) [extracellular space] + 0.450531 L-leucine zwitterion [cytosol] + 0.343161 L-lysinium(1+) [cytosol] + 0.153686 L-methionine [cytosol] + 0.008675 magnesium(2+) [cytosol] + 0.000223 (6R)-5,10-methylenetetrahydrofolate(2-) [cytosol] + 0.000691 manganese(2+) [cytosol] + 7e-06 molybdate [cytosol] + 0.001831 NAD(1-) [cytosol] + 0.000447 NADP(3-) [cytosol] + 0.013013 ammonium [cytosol] + 0.000323 nickel(2+) [cytosol] + 0.063814 1,2-dihexadecanoyl-sn-glycero-3-phosphoethanolamine zwitterion [periplasm] + 0.185265 L-phenylalanine zwitterion [cytosol] + 0.000223 ferroheme b(2-) [cytosol] + 0.221055 L-proline [cytosol] + 0.000223 pyridoxal 5'-phosphate(2-) [cytosol] + 0.000223 riboflavin [cytosol] + 0.215792 L-serine [cytosol] + 0.000223 siroheme(8-) [cytosol] + 0.004338 sulfate [cytosol] + 9.8e-05 succinyl-CoA(5-) [cytosol] + 0.000223 (6S)-5,6,7,8-tetrahydrofolate(2-) [cytosol] + 0.000223 thiamine(1+) diphosphate(3-) [cytosol] + 0.253687 L-threonine zwitterion [cytosol] + 0.056843 L-tryptophan zwitterion [cytosol] + 0.137896 L-tyrosine [cytosol] + 5.5e-05 ditrans,polycis-undecaprenyl diphosphate(3-) [cytosol] + 0.144104 UTP(4-) [cytosol] + 0.423162 L-valine zwitterion [cytosol] + 0.000341 zinc(2+) [cytosol] => 75.3772 ADP(3-) [cytosol] + 75.3772 hydron [cytosol] + 75.3732 hydrogenphosphate [cytosol] + 0.773903 diphosphate(3-) [cytosol]

Biomass reaction Biomass reaction: 0.000223 (6R)-10-formyltetrahydrofolate(2-) [cytosol] + 0.000223 2-demethylmenaquinol-8 [cytosol] + 2.5e-05 di-mu-sulfido-diiron(2+) [cytosol] + 0.000248 tetra-mu3-sulfido-tetrairon(2+) [cytosol] + 0.000223 5-Methyltetrahydrofolate [cytosol] + 0.002944 Cardiolipin (tetrahexadecanoyl, n-C16:0) [periplasm] + 0.00229 Cardiolipin (tetrahexadec-9-enoyl, n-C16:1) [periplasm] + 0.00118 Cardiolipin (tetraoctadec-11-enoyl, n-C18:1) [periplasm] + 0.008151 Core oligosaccharide lipid A [extracellular space] + 0.000223 Flavin adenine dinucleotide oxidized [cytosol] + 0.154187 Glycogen [cytosol] + 3e-06 Lipoate (protein bound) [cytosol] + 7e-06 Molybdopterin cytosine dinucleotide [cytosol] + 7e-06 Molybdopterin guanine dinucleotide [cytosol] + 0.001345 Two linked disacharide tripeptide murein units (uncrosslinked, middle of chain) [periplasm] + 0.000605 Two disacharide linked murein units, tripeptide crosslinked tetrapeptide (A2pm->D-ala) (middle of chain) [periplasm] + 0.005381 Two linked disacharide tetrapeptide murein units (uncrosslinked, middle of chain) [periplasm] + 0.005448 Two disacharide linked murein units, tetrapeptide corsslinked tetrapeptide (A2pm->D-ala) (middle of chain) [periplasm] + 0.000673 Three disacharide linked murein units (tetrapeptide crosslinked tetrapeptide (A2pm->D-ala) & tetrapeptide corsslinked tetrapeptide (A2pm->D-ala)) (middle of chain) [periplasm] + 0.03435 Phosphatidylethanolamine (dihexadec-9enoyl, n-C16:1) [periplasm] + 0.017704 Phosphatidylethanolamine (dioctadec-11-enoyl, n-C18:1) [periplasm] + 0.010599 Phosphatidylglycerol (dihexadecanoyl, n-C16:0) [periplasm] + 0.008244 Phosphatidylglycerol (dihexadec-9-enoyl, n-C16:1) [periplasm] + 0.004249 Phosphatidylglycerol (dioctadec-11-enoyl, n-C18:1) [periplasm] + 0.000279 acetyl-CoA(4-) [cytosol] + 0.000223 cobamamide [cytosol] + 0.499149 L-alanine [cytosol] + 0.000223 (S)-S-adenosyl-L-methionine [cytosol] + 0.28742 L-argininium(1+) [cytosol] + 0.234232 L-asparagine [cytosol] + 0.234232 L-aspartate(1-) [cytosol] + 75.5522 ATP(4-) [cytosol] + 2e-06 biotinate [cytosol] + 0.004952 calcium(2+) [cytosol] + 0.000223 chorismate(2-) [cytosol] + 0.004952 chloride [cytosol] + 0.000168 coenzyme A(4-) [cytosol] + 2.4e-05 cobalt(2+) [cytosol] + 0.129799 CTP(4-) [cytosol] + 0.000674 copper(2+) [cytosol] + 0.088988 L-cysteine zwitterion [cytosol] + 0.024805 dATP(4-) [cytosol] + 0.025612 dCTP(4-) [cytosol] + 0.025612 dGTP(4-) [cytosol] + 0.024805 dTTP(4-) [cytosol] + 0.000223 enterobactin [cytosol] + 0.006388 iron(2+) [cytosol] + 0.007428 iron(3+) [cytosol] + 0.255712 L-glutamine [cytosol] + 0.255712 L-glutamate(1-) [cytosol] + 0.595297 glycine [cytosol] + 0.000223 glutathionate(1-) [cytosol] + 0.209121 GTP(4-) [cytosol] + 70.0288 water [cytosol] + 0.000223 ferroheme o(2-) [cytosol] + 0.092056 L-histidine zwitterion [cytosol] + 0.282306 L-isoleucine zwitterion [cytosol] + 0.18569 potassium(1+) [cytosol] + 0.437778 L-leucine zwitterion [cytosol] + 0.333448 L-lysinium(1+) [cytosol] + 3.1e-05 malonyl-CoA(5-) [cytosol] + 0.149336 L-methionine [cytosol] + 0.008253 magnesium(2+) [cytosol] + 0.000223 (6R)-5,10-methylenetetrahydrofolate(2-) [cytosol] + 0.000658 manganese(2+) [cytosol] + 7e-06 molybdate [cytosol] + 0.000223 menaquinol-8 [cytosol] + 0.001787 NAD(1-) [cytosol] + 4.5e-05 NADH(2-) [cytosol] + 0.000112 NADP(3-) [cytosol] + 0.000335 NADPH(4-) [cytosol] + 0.012379 ammonium [cytosol] + 0.000307 nickel(2+) [cytosol] + 0.044164 1,2-dihexadecanoyl-sn-glycero-3-phosphoethanolamine zwitterion [periplasm] + 0.180021 L-phenylalanine zwitterion [cytosol] + 0.000223 ferroheme b(2-) [cytosol] + 0.214798 L-proline [cytosol] + 0.03327 1,4-butanediammonium [cytosol] + 0.000223 pyridoxal 5'-phosphate(2-) [cytosol] + 0.000223 ubiquinol-8 [cytosol] + 0.000223 riboflavin [cytosol] + 0.209684 L-serine [cytosol] + 0.000223 siroheme(8-) [cytosol] + 0.004126 sulfate [cytosol] + 0.006744 spermidine(3+) [cytosol] + 9.8e-05 succinyl-CoA(5-) [cytosol] + 0.000223 (6S)-5,6,7,8-tetrahydrofolate(2-) [cytosol] + 0.000223 thiamine(1+) diphosphate(3-) [cytosol] + 0.246506 L-threonine zwitterion [cytosol] + 0.055234 L-tryptophan zwitterion [cytosol] + 0.133993 L-tyrosine [cytosol] + 5.5e-05 ditrans,polycis-undecaprenyl diphosphate(3-) [cytosol] + 0.140101 UTP(4-) [cytosol] + 0.411184 L-valine zwitterion [cytosol] + 0.000324 zinc(2+) [cytosol] => 75.3772 ADP(3-) [cytosol] + 75.3772 hydron [cytosol] + 75.3732 hydrogenphosphate [cytosol] + 0.749831 diphosphate(3-) [cytosol]